Pentose and glucuronate interconversions in Ruminococcus bicirculans (ex Wegman et al. 2014)
Subsystem of KBase model GCF_000723465.1, a genome-scale metabolic model of Ruminococcus bicirculans (ex Wegman et al. 2014). It holds 5 reactions and 4 genes.
The model file names no subsystems; reactions are grouped by the subsystem or pathway that their identifiers have in BiGG, VMH, KEGG or MetaCyc, so a group may be only a fragment of its pathway.

1. ATP:D-ribulose 5-phosphotransferase (rxn01114_c0), EC 2.7.1.16, 2.7.1.47
   ATP + D-Ribulose ⇌ ADP + H+ + D-Ribulose5-phosphate  (cytosol)
   Genes: RBI_RS10290

2. D-xylose aldose-ketose-isomerase (rxn01044_c0), EC 5.3.1.5
   Xylose ⇌ D-Lyxulose  (cytosol)
   Genes: RBI_RS00425

3. ATP:D-xylulose 5-phosphotransferase (rxn01199_c0), EC 2.7.1.17
   ATP + D-Lyxulose ⇌ ADP + H+ + D-Xylulose5-phosphate  (cytosol)
   Genes: RBI_RS08805

4. L-ribulose-5-phosphate 4-epimerase (rxn04082_c0), EC 5.1.3.4
   L-ribulose-5-phosphate ⇌ D-Xylulose5-phosphate  (cytosol)
   Genes: RBI_RS10285

5. ATP:L-ribulose 5-phosphotransferase (rxn01763_c0), EC 2.7.1.16
   ATP + L-Ribulose ⇌ ADP + H+ + L-ribulose-5-phosphate  (cytosol)
   Genes: RBI_RS10290